AGORA2 Staphylococcus aureus A8115: Peptide metabolism
Organism: Staphylococcus aureus A8115
18 reactions and 3 genes.

1. Hydrolysis of L-alanyl-L-aspartate, EC 3.4.11.23
   L-alanyl-L-aspartate + H2O ⇌ L-alanine + L-aspartate  (cytosol)
   Genes: SAJG_RS10630 or SAJG_RS06275 or SAJG_RS11175

2. Hydrolysis of L-alanyl-L-glutamine, EC 3.4.11.23
   L-alanyl-L-glutamine + H2O ⇌ L-alanine + L-glutamine  (cytosol)
   Genes: SAJG_RS10630 or SAJG_RS06275 or SAJG_RS11175

3. Hydrolysis of L-alanyl-L-glutamate, EC 3.4.11.23
   L-alanyl-L-glutamate + H2O ⇌ L-alanine + L-glutamate  (cytosol)
   Genes: SAJG_RS10630 or SAJG_RS06275 or SAJG_RS11175

4. Hydrolysis of L-alanylglycine, EC 3.4.11.23
   L-alanylglycine + H2O ⇌ L-alanine + Glycine  (cytosol)
   Genes: SAJG_RS10630 or SAJG_RS06275 or SAJG_RS11175

5. Hydrolysis of L-alanyl-L-histidine, EC 3.4.11.23
   L-alanyl-L-histidine + H2O ⇌ L-alanine + L-histidine  (cytosol)
   Genes: SAJG_RS10630 or SAJG_RS06275 or SAJG_RS11175

6. Hydrolysis of L-alanyl-L-leucine, EC 3.4.11.23
   L-alanyl-L-leucine + H2O ⇌ L-alanine + L-leucine  (cytosol)
   Genes: SAJG_RS10630 or SAJG_RS06275 or SAJG_RS11175

7. Hydrolysis of L-alanyl-L-threonine, EC 3.4.11.23
   L-alanyl-L-threonine + H2O ⇌ L-alanine + L-threonine  (cytosol)
   Genes: SAJG_RS10630 or SAJG_RS06275 or SAJG_RS11175

8. Hydrolysis of L-methionyl-L-alanine, EC 3.4.11.23
   H2O + L-methionyl-L-alanine ⇌ L-alanine + L-methionine  (cytosol)
   Genes: SAJG_RS10630 or SAJG_RS06275 or SAJG_RS11175

9. Hydrolysis of Glycyl-L-methionine, EC 3.4.11.23
   Glycyl-L-methionine + H2O ⇌ Glycine + L-methionine  (cytosol)
   Genes: SAJG_RS10630 or SAJG_RS06275 or SAJG_RS11175

10. Hydrolysis of Glycyl-L-asparagine, EC 3.4.11.23
   Glycyl-L-asparagine + H2O ⇌ L-asparagine + Glycine  (cytosol)
   Genes: SAJG_RS10630 or SAJG_RS06275 or SAJG_RS11175

11. Hydrolysis of Glycyl-L-aspartate, EC 3.4.11.23
   Glycyl-L-aspartate + H2O ⇌ L-aspartate + Glycine  (cytosol)
   Genes: SAJG_RS10630 or SAJG_RS06275 or SAJG_RS11175

12. Hydrolysis of Glycyl-L-glutamine, EC 3.4.11.23
   Glycyl-L-glutamine + H2O ⇌ L-glutamine + Glycine  (cytosol)
   Genes: SAJG_RS10630 or SAJG_RS06275 or SAJG_RS11175

13. Hydrolysis of Glycyl-L-glutamate, EC 3.4.11.23
   Glycyl-L-glutamate + H2O ⇌ L-glutamate + Glycine  (cytosol)
   Genes: SAJG_RS10630 or SAJG_RS06275 or SAJG_RS11175

14. Hydrolysis of Glycylleucine, EC 3.4.11.2
   Glycylleucine + H2O ⇌ Glycine + L-leucine  (cytosol)
   Genes: SAJG_RS10630 or SAJG_RS06275 or SAJG_RS11175

15. Hydrolysis of Glycylphenylalanine, EC 3.4.11.2
   Glycylphenylalanine + H2O ⇌ Glycine + L-phenylalanine  (cytosol)
   Genes: SAJG_RS10630 or SAJG_RS06275 or SAJG_RS11175

16. Hydrolysis of Prolylglycine, EC 3.4.13.18
   Glycylproline + H2O ⇌ Glycine + L-proline  (cytosol)
   Genes: SAJG_RS10630 or SAJG_RS06275 or SAJG_RS11175

17. Hydrolysis of Glycyl-L-tyrosine, EC 3.4.11.23
   Glycyl-L-tyrosine + H2O ⇌ Glycine + L-tyrosine  (cytosol)
   Genes: SAJG_RS10630 or SAJG_RS06275 or SAJG_RS11175

18. Gly-Cys aminopeptidase
   Gly-Cys + H2O → L-cysteine + Glycine  (cytosol)
   Genes: SAJG_RS10630 or SAJG_RS06275 or SAJG_RS11175